P2_F9 (Mvgnu/glyclact): Transport, Inner Membrane (part 2 of 2)
Organism: an organism or community that the file does not name
224 reactions and 108 genes.
The model file names no subsystems; reactions are grouped by the subsystem or pathway that their identifiers have in BiGG, VMH, KEGG or MetaCyc, so a group may be only a fragment of its pathway.

reaction | equation | compartment | EC | gene rule | PMID
MN2tipp: Manganese transport in via permease (no H+) | Manganese [cytosol] → Manganese [periplasm] | several | - | MMFFGEPD_03279 | -
MSO3abcpp: Methanesulfonate transport via ABC system (periplasm) | ATP [cytosol] + H2O [cytosol] + Methanesulfonate [periplasm] → ADP [cytosol] + H+ [cytosol] + Methanesulfonate [cytosol] + Phosphate [cytosol] | several | - | MMFFGEPD_01980 or MMFFGEPD_05514 | -
N2trpp: Nitrogen exchange, diffusion (periplasm) | Nitrogen [periplasm] ⇌ Nitrogen [cytosol] | several | - | - | -
NI2t4pp: Nickel transport out via antiport (periplasm) | H+ [periplasm] + Potassium [periplasm] + Nickel [cytosol] → H+ [cytosol] + Potassium [cytosol] + Nickel [periplasm] | several | - | MMFFGEPD_03484 or MMFFGEPD_03898 or (MMFFGEPD_03484 and MMFFGEPD_05365) or (MMFFGEPD_03898 and MMFFGEPD_05365) | -
NO3abcpp: Nitrate transport via ABC system (periplasm) | ATP [cytosol] + H2O [cytosol] + Nitrate [periplasm] → ADP [cytosol] + H+ [cytosol] + Nitrate [cytosol] + Phosphate [cytosol] | several | 3.6.3.26 | MMFFGEPD_05514 | -
PA120abcpp: Phosphatidate transport via ABC system (n-C12:0, periplasm) | ATP [cytosol] + H2O [cytosol] + 1,2-didodecanoyl-sn-glycerol 3-phosphate [cytosol] → ADP [cytosol] + H+ [cytosol] + 1,2-didodecanoyl-sn-glycerol 3-phosphate [periplasm] + Phosphate [cytosol] | several | - | MMFFGEPD_01978 or MMFFGEPD_02863 or MMFFGEPD_04087 | -
PA140abcpp: Phosphatidate transport via ABC system (n-C14:0, periplasm) | ATP [cytosol] + H2O [cytosol] + 1,2-ditetradecanoyl-sn-glycerol 3-phosphate [cytosol] → ADP [cytosol] + H+ [cytosol] + 1,2-ditetradecanoyl-sn-glycerol 3-phosphate [periplasm] + Phosphate [cytosol] | several | - | MMFFGEPD_01978 or MMFFGEPD_02863 or MMFFGEPD_04087 | -
PA141abcpp: Phosphatidate transport via ABC system (n-C14:1, periplasm) | ATP [cytosol] + H2O [cytosol] + 1,2-ditetradec-7-enoyl-sn-glycerol 3-phosphate [cytosol] → ADP [cytosol] + H+ [cytosol] + 1,2-ditetradec-7-enoyl-sn-glycerol 3-phosphate [periplasm] + Phosphate [cytosol] | several | - | MMFFGEPD_01978 or MMFFGEPD_02863 or MMFFGEPD_04087 | -
PA160abcpp: Phosphatidate transport via ABC system (n-C16:0, periplasm) | ATP [cytosol] + H2O [cytosol] + 1,2-dihexadecanoyl-sn-glycerol 3-phosphate [cytosol] → ADP [cytosol] + H+ [cytosol] + 1,2-dihexadecanoyl-sn-glycerol 3-phosphate [periplasm] + Phosphate [cytosol] | several | - | MMFFGEPD_01978 or MMFFGEPD_02863 or MMFFGEPD_04087 | -
PA161abcpp: Phosphatidate transport via ABC system (n-C16:1, periplasm) | ATP [cytosol] + H2O [cytosol] + 1,2-dihexadec-9-enoyl-sn-glycerol 3-phosphate [cytosol] → ADP [cytosol] + H+ [cytosol] + 1,2-dihexadec-9-enoyl-sn-glycerol 3-phosphate [periplasm] + Phosphate [cytosol] | several | - | MMFFGEPD_01978 or MMFFGEPD_02863 or MMFFGEPD_04087 | -
PA180abcpp: Phosphatidate transport via ABC system (n-C18:0, periplasm) | ATP [cytosol] + H2O [cytosol] + 1,2-dioctadecanoyl-sn-glycerol 3-phosphate [cytosol] → ADP [cytosol] + H+ [cytosol] + 1,2-dioctadecanoyl-sn-glycerol 3-phosphate [periplasm] + Phosphate [cytosol] | several | - | MMFFGEPD_01978 or MMFFGEPD_02863 or MMFFGEPD_04087 | -
PA181abcpp: Phosphatidate transport via ABC system (n-C18:1, periplasm) | ATP [cytosol] + H2O [cytosol] + 1,2-dioctadec-11-enoyl-sn-glycerol 3-phosphate [cytosol] → ADP [cytosol] + H+ [cytosol] + 1,2-dioctadec-11-enoyl-sn-glycerol 3-phosphate [periplasm] + Phosphate [cytosol] | several | - | MMFFGEPD_01978 or MMFFGEPD_02863 or MMFFGEPD_04087 | -
PE120abcpp: Phosphatidylethanolamine transport via ABC system (n-C12:0, periplasm) | ATP [cytosol] + H2O [cytosol] + Phosphatidylethanolamine (didodecanoyl, n-C12:0) [cytosol] → ADP [cytosol] + H+ [cytosol] + Phosphatidylethanolamine (didodecanoyl, n-C12:0) [periplasm] + Phosphate [cytosol] | several | - | MMFFGEPD_01978 or MMFFGEPD_02863 or MMFFGEPD_04087 | -
PE140abcpp: Phosphatidylethanolamine transport via ABC system (n-C14:0, periplasm) | ATP [cytosol] + H2O [cytosol] + Phosphatidylethanolamine (ditetradecanoyl, n-C14:0) [cytosol] → ADP [cytosol] + H+ [cytosol] + Phosphatidylethanolamine (ditetradecanoyl, n-C14:0) [periplasm] + Phosphate [cytosol] | several | - | MMFFGEPD_01978 or MMFFGEPD_02863 or MMFFGEPD_04087 | -
PE141abcpp: Phosphatidylethanolamine transport via ABC system (n-C14:1, periplasm) | ATP [cytosol] + H2O [cytosol] + Phosphatidylethanolamine (ditetradec-7-enoyl, n-C14:1) [cytosol] → ADP [cytosol] + H+ [cytosol] + Phosphatidylethanolamine (ditetradec-7-enoyl, n-C14:1) [periplasm] + Phosphate [cytosol] | several | - | MMFFGEPD_01978 or MMFFGEPD_02863 or MMFFGEPD_04087 | -
PE160abcpp: Phosphatidylethanolamine transport via ABC system (n-C16:0, periplasm) | ATP [cytosol] + H2O [cytosol] + Phosphatidylethanolamine (dihexadecanoyl, n-C16:0) [cytosol] → ADP [cytosol] + H+ [cytosol] + Phosphatidylethanolamine (dihexadecanoyl, n-C16:0) [periplasm] + Phosphate [cytosol] | several | - | MMFFGEPD_01978 or MMFFGEPD_02863 or MMFFGEPD_04087 | -
PE161abcpp: Phosphatidylethanolamine transport via ABC system (n-C16:1, periplasm) | ATP [cytosol] + H2O [cytosol] + Phosphatidylethanolamine (dihexadec-9enoyl, n-C16:1) [cytosol] → ADP [cytosol] + H+ [cytosol] + Phosphatidylethanolamine (dihexadec-9enoyl, n-C16:1) [periplasm] + Phosphate [cytosol] | several | - | MMFFGEPD_01978 or MMFFGEPD_02863 or MMFFGEPD_04087 | -
PE180abcpp: Phosphatidylethanolamine transport via ABC system (n-C18:0, periplasm) | ATP [cytosol] + H2O [cytosol] + Phosphatidylethanolamine (dioctadecanoyl, n-C18:0) [cytosol] → ADP [cytosol] + H+ [cytosol] + Phosphatidylethanolamine (dioctadecanoyl, n-C18:0) [periplasm] + Phosphate [cytosol] | several | - | MMFFGEPD_01978 or MMFFGEPD_02863 or MMFFGEPD_04087 | -
PE181abcpp: Phosphatidylethanolamine transport via ABC system (n-C18:1, periplasm) | ATP [cytosol] + H2O [cytosol] + Phosphatidylethanolamine (dioctadec-11-enoyl, n-C18:1) [cytosol] → ADP [cytosol] + H+ [cytosol] + Phosphatidylethanolamine (dioctadec-11-enoyl, n-C18:1) [periplasm] + Phosphate [cytosol] | several | - | MMFFGEPD_01978 or MMFFGEPD_02863 or MMFFGEPD_04087 | -
PEPt6pp: Phosphoenolpyruvate phosphate antiporter periplasm | Phosphoenolpyruvate [periplasm] + Phosphate [cytosol] → Phosphoenolpyruvate [cytosol] + Phosphate [periplasm] | several | - | MMFFGEPD_01894 | -
ACGAptspp: N-Acetyl-D-glucosamine transport via PEP:Pyr PTS  (periplasm) | N-Acetyl-D-glucosamine [periplasm] + Phosphoenolpyruvate [cytosol] → N-Acetyl-D-glucosamine 6-phosphate [cytosol] + Pyruvate [cytosol] | several | - | MMFFGEPD_04114 or MMFFGEPD_04184 | -
CELBpts: Cellobiose transport via PEPPyr PTS | Cellobiose [extracellular space] + Phosphoenolpyruvate [cytosol] → 6-Phospho-beta-D-glucosyl-(1,4)-D-glucose [cytosol] + Pyruvate [cytosol] | several | - | MMFFGEPD_01943 or MMFFGEPD_02006 or (MMFFGEPD_00326 and MMFFGEPD_00327) or (MMFFGEPD_00326 and MMFFGEPD_00327 and MMFFGEPD_01941) or (MMFFGEPD_00326 and MMFFGEPD_00327 and MMFFGEPD_01940 and MMFFGEPD_01941 and MMFFGEPD_01942) | -
GLCptspp: D-glucose transport via PEP:Pyr PTS (periplasm) | D-Glucose [periplasm] + Phosphoenolpyruvate [cytosol] → D-Glucose 6-phosphate [cytosol] + Pyruvate [cytosol] | several | - | MMFFGEPD_04184 | -
PG120abcpp: Phosphatidylglycerol transport via ABC system (n-C12:0, periplasm) | ATP [cytosol] + H2O [cytosol] + Phosphatidylglycerol (didodecanoyl, n-C12:0) [cytosol] → ADP [cytosol] + H+ [cytosol] + Phosphatidylglycerol (didodecanoyl, n-C12:0) [periplasm] + Phosphate [cytosol] | several | - | MMFFGEPD_01978 or MMFFGEPD_02863 or MMFFGEPD_04087 | -
PG140abcpp: Phosphatidylglycerol transport via ABC system (n-C14:0, periplasm) | ATP [cytosol] + H2O [cytosol] + Phosphatidylglycerol (ditetradecanoyl, n-C14:0) [cytosol] → ADP [cytosol] + H+ [cytosol] + Phosphatidylglycerol (ditetradecanoyl, n-C14:0) [periplasm] + Phosphate [cytosol] | several | - | MMFFGEPD_01978 or MMFFGEPD_02863 or MMFFGEPD_04087 | -
PG141abcpp: Phosphatidylglycerol transport via ABC system (n-C14:1, periplasm) | ATP [cytosol] + H2O [cytosol] + Phosphatidylglycerol (ditetradec-7-enoyl, n-C14:1) [cytosol] → ADP [cytosol] + H+ [cytosol] + Phosphatidylglycerol (ditetradec-7-enoyl, n-C14:1) [periplasm] + Phosphate [cytosol] | several | - | MMFFGEPD_01978 or MMFFGEPD_02863 or MMFFGEPD_04087 | -
PG160abcpp: Phosphatidylglycerol transport via ABC system (n-C16:0, periplasm) | ATP [cytosol] + H2O [cytosol] + Phosphatidylglycerol (dihexadecanoyl, n-C16:0) [cytosol] → ADP [cytosol] + H+ [cytosol] + Phosphatidylglycerol (dihexadecanoyl, n-C16:0) [periplasm] + Phosphate [cytosol] | several | - | MMFFGEPD_01978 or MMFFGEPD_02863 or MMFFGEPD_04087 | -
PG161abcpp: Phosphatidylglycerol transport via ABC system (n-C16:1, periplasm) | ATP [cytosol] + H2O [cytosol] + Phosphatidylglycerol (dihexadec-9-enoyl, n-C16:1) [cytosol] → ADP [cytosol] + H+ [cytosol] + Phosphatidylglycerol (dihexadec-9-enoyl, n-C16:1) [periplasm] + Phosphate [cytosol] | several | - | MMFFGEPD_01978 or MMFFGEPD_02863 or MMFFGEPD_04087 | -
PG180abcpp: Phosphatidylglycerol transport via ABC system (n-C18:0, periplasm) | ATP [cytosol] + H2O [cytosol] + Phosphatidylglycerol (dioctadecanoyl, n-C18:0) [cytosol] → ADP [cytosol] + H+ [cytosol] + Phosphatidylglycerol (dioctadecanoyl, n-C18:0) [periplasm] + Phosphate [cytosol] | several | - | MMFFGEPD_01978 or MMFFGEPD_02863 or MMFFGEPD_04087 | -
PG181abcpp: Phosphatidylglycerol transport via ABC system (n-C18:1, periplasm) | ATP [cytosol] + H2O [cytosol] + Phosphatidylglycerol (dioctadec-11-enoyl, n-C18:1) [cytosol] → ADP [cytosol] + H+ [cytosol] + Phosphatidylglycerol (dioctadec-11-enoyl, n-C18:1) [periplasm] + Phosphate [cytosol] | several | - | MMFFGEPD_01978 or MMFFGEPD_02863 or MMFFGEPD_04087 | -
PGP120abcpp: Phosphatidylglycerophosphate transport via ABC system (n-C12:0, periplasm) | ATP [cytosol] + H2O [cytosol] + Phosphatidylglycerophosphate (didodecanoyl, n-C12:0) [cytosol] → ADP [cytosol] + H+ [cytosol] + Phosphatidylglycerophosphate (didodecanoyl, n-C12:0) [periplasm] + Phosphate [cytosol] | several | - | MMFFGEPD_01978 or MMFFGEPD_02863 or MMFFGEPD_04087 | -
PGP140abcpp: Phosphatidylglycerophosphate transport via ABC system (n-C14:0, periplasm) | ATP [cytosol] + H2O [cytosol] + Phosphatidylglycerophosphate (ditetradecanoyl, n-C14:0) [cytosol] → ADP [cytosol] + H+ [cytosol] + Phosphatidylglycerophosphate (ditetradecanoyl, n-C14:0) [periplasm] + Phosphate [cytosol] | several | - | MMFFGEPD_01978 or MMFFGEPD_02863 or MMFFGEPD_04087 | -
PGP141abcpp: Phosphatidylglycerophosphate transport via ABC system (n-C14:1, periplasm) | ATP [cytosol] + H2O [cytosol] + Phosphatidylglycerophosphate (ditetradec-7-enoyl, n-C14:1) [cytosol] → ADP [cytosol] + H+ [cytosol] + Phosphatidylglycerophosphate (ditetradec-7-enoyl, n-C14:1) [periplasm] + Phosphate [cytosol] | several | - | MMFFGEPD_01978 or MMFFGEPD_02863 or MMFFGEPD_04087 | -
PGP160abcpp: Phosphatidylglycerophosphate transport via ABC system (n-C16:0, periplasm) | ATP [cytosol] + H2O [cytosol] + Phosphatidylglycerophosphate (dihexadecanoyl, n-C16:0) [cytosol] → ADP [cytosol] + H+ [cytosol] + Phosphatidylglycerophosphate (dihexadecanoyl, n-C16:0) [periplasm] + Phosphate [cytosol] | several | - | MMFFGEPD_01978 or MMFFGEPD_02863 or MMFFGEPD_04087 | -
PGP161abcpp: Phosphatidylglycerophosphate transport via ABC system (n-C16:1, periplasm) | ATP [cytosol] + H2O [cytosol] + Phosphatidylglycerophosphate (dihexadec-9-enoyl, n-C16:1) [cytosol] → ADP [cytosol] + H+ [cytosol] + Phosphatidylglycerophosphate (dihexadec-9-enoyl, n-C16:1) [periplasm] + Phosphate [cytosol] | several | - | MMFFGEPD_01978 or MMFFGEPD_02863 or MMFFGEPD_04087 | -
PGP180abcpp: Phosphatidylglycerophosphate transport via ABC system (n-C18:0, periplasm) | ATP [cytosol] + H2O [cytosol] + Phosphatidylglycerophosphate (dioctadecanoyl, n-C18:0) [cytosol] → ADP [cytosol] + H+ [cytosol] + Phosphatidylglycerophosphate (dioctadecanoyl, n-C18:0) [periplasm] + Phosphate [cytosol] | several | - | MMFFGEPD_01978 or MMFFGEPD_02863 or MMFFGEPD_04087 | -
PGP181abcpp: Phosphatidylglycerophosphate transport via ABC system (n-C18:1, periplasm) | ATP [cytosol] + H2O [cytosol] + Phosphatidylglycerophosphate (dioctadec-11-enoyl, n-C18:1) [cytosol] → ADP [cytosol] + H+ [cytosol] + Phosphatidylglycerophosphate (dioctadec-11-enoyl, n-C18:1) [periplasm] + Phosphate [cytosol] | several | - | MMFFGEPD_01978 or MMFFGEPD_02863 or MMFFGEPD_04087 | -
PNTOt4pp: Pantothenate sodium symporter (periplasm) | Sodium [periplasm] + (R)-Pantothenate [periplasm] → Sodium [cytosol] + (R)-Pantothenate [cytosol] | several | - | MMFFGEPD_04266 | -
PPALtpp: Propanal transport via channel (periplasm) | Propanal [cytosol] ⇌ Propanal [periplasm] | several | - | - | -
PPAt2pp: H+/Propionate symporter (periplasm) | H+ [periplasm] + Propionate (n-C3:0) [periplasm] → H+ [cytosol] + Propionate (n-C3:0) [cytosol] | several | - | - | -
PROGLYabcpp: L-Prolinylglycine (Pro-Gly) transport via ABC system (periplasm) | ATP [cytosol] + H2O [cytosol] + L-Prolinylglycine [periplasm] → ADP [cytosol] + H+ [cytosol] + Phosphate [cytosol] + L-Prolinylglycine [cytosol] | several | - | MMFFGEPD_02512 or (MMFFGEPD_03009 and MMFFGEPD_05251) or (MMFFGEPD_04493 and MMFFGEPD_05251) or (MMFFGEPD_05250 and MMFFGEPD_05251) or (MMFFGEPD_03009 and MMFFGEPD_05250 and MMFFGEPD_05251) | -
PROabcpp: L-proline transport via ABC system (periplasm) | ATP [cytosol] + H2O [cytosol] + L-Proline [periplasm] → ADP [cytosol] + H+ [cytosol] + Phosphate [cytosol] + L-Proline [cytosol] | several | - | MMFFGEPD_04816 | -
PROt2rpp: L-proline reversible transport via proton symport (periplasm) | H+ [periplasm] + L-Proline [periplasm] → H+ [cytosol] + L-Proline [cytosol] | several | - | MMFFGEPD_03509 | -
PTRCabcpp: Putrescine transport via ABC system (periplasm) | ATP [cytosol] + H2O [cytosol] + Putrescine [periplasm] → ADP [cytosol] + H+ [cytosol] + Phosphate [cytosol] + Putrescine [cytosol] | several | 3.6.3.31 | MMFFGEPD_04925 or (MMFFGEPD_02755 and MMFFGEPD_04925) or (MMFFGEPD_04923 and MMFFGEPD_04925) | -
PYRt2rpp: Pyruvate reversible transport via proton symport (periplasm) | H+ [periplasm] + Pyruvate [periplasm] → H+ [cytosol] + Pyruvate [cytosol] | several | - | - | -
RIBabcpp: D-ribose transport via ABC system (periplasm) | ATP [cytosol] + H2O [cytosol] + D-Ribose [periplasm] → ADP [cytosol] + H+ [cytosol] + Phosphate [cytosol] + D-Ribose [cytosol] | several | 3.6.3.17 | MMFFGEPD_00649 or MMFFGEPD_03540 or (MMFFGEPD_00648 and MMFFGEPD_03540) | -
SALCHS4abcpp: Salmochelin S4 transport via ABC system periplasm | ATP [cytosol] + H2O [cytosol] + Salmochelin-S4 [cytosol] → ADP [cytosol] + H+ [cytosol] + Phosphate [cytosol] + Salmochelin-S4 [periplasm] | several | - | - | -
SALCHSXtpp: Salmochelin SX facilitated transport periplasm | Salmochelin-SX [periplasm] ⇌ Salmochelin-SX [cytosol] | several | - | - | -
SO3abcpp: Sulfite transport via ABC system (periplasm) | ATP [cytosol] + H2O [cytosol] + Sulfite [periplasm] → ADP [cytosol] + H+ [cytosol] + Phosphate [cytosol] + Sulfite [cytosol] | several | - | (MMFFGEPD_01050 and MMFFGEPD_03724 and MMFFGEPD_03725) or (MMFFGEPD_01050 and MMFFGEPD_03724 and MMFFGEPD_03725 and MMFFGEPD_03726) or (MMFFGEPD_03723 and MMFFGEPD_03724 and MMFFGEPD_03725 and MMFFGEPD_03726) | -
SULFACabcpp: Sulfoacetate transport via ABC system (periplasm) | ATP [cytosol] + H2O [cytosol] + Sulfoacetate [periplasm] → ADP [cytosol] + H+ [cytosol] + Phosphate [cytosol] + Sulfoacetate [cytosol] | several | - | MMFFGEPD_01980 or MMFFGEPD_05514 | -
TAURabcpp: Taurine transport via ABC system (periplasm) | ATP [cytosol] + H2O [cytosol] + Taurine [periplasm] → ADP [cytosol] + H+ [cytosol] + Phosphate [cytosol] + Taurine [cytosol] | several | 3.6.3.36 | MMFFGEPD_05514 | -
TCYNTtpp: Thiocyanate transport via diffusion  periplasm to periplasm | Thiocyanate [periplasm] ⇌ Thiocyanate [cytosol] | several | - | none (spontaneous) | -
THMDt2pp: Thymidine transport in via proton symport (periplasm) | H+ [periplasm] + Thymidine [periplasm] → H+ [cytosol] + Thymidine [cytosol] | several | - | MMFFGEPD_02075 | -
THRabcpp: L-threonine transport via ABC system (periplasm) | ATP [cytosol] + H2O [cytosol] + L-Threonine [periplasm] → ADP [cytosol] + H+ [cytosol] + Phosphate [cytosol] + L-Threonine [cytosol] | several | - | MMFFGEPD_00883 or (MMFFGEPD_00881 and MMFFGEPD_00883) | -
TNTtpp: Trinitrotoluene transport via diffusion  periplasm to cytosol  irreversible | 2 4 6 Trinitrotoluene [periplasm] → 2 4 6 Trinitrotoluene [cytosol] | several | - | - | -
TTRCYCt2pp: Tetracycline transport | H+ [periplasm] + Tetracycline [periplasm] → H+ [cytosol] + Tetracycline [cytosol] | several | - | - | -
URIt2pp: Uridine transport in via proton symport (periplasm) | H+ [periplasm] + Uridine [periplasm] → H+ [cytosol] + Uridine [cytosol] | several | - | MMFFGEPD_02075 | -
VANKpp: Vanillateproton symport transport | H+ [periplasm] + Vanillate [periplasm] → H+ [cytosol] + Vanillate [cytosol] | several | - | - | -
ZN2t4pp: Zinc transport out via antiport (periplasm) | H+ [periplasm] + Potassium [periplasm] + Zinc [cytosol] → H+ [cytosol] + Potassium [cytosol] + Zinc [periplasm] | several | - | MMFFGEPD_03484 or MMFFGEPD_03898 or (MMFFGEPD_03484 and MMFFGEPD_05365) or (MMFFGEPD_03898 and MMFFGEPD_05365) | -
AI2abcpp: Autoinducer-2 ABC transporter | ATP [cytosol] + H2O [cytosol] + (2R,4S)-2-methyl-2,3,3,4-tetrahydroxytetrahydrofuran [periplasm] → ADP [cytosol] + H+ [cytosol] + (2R,4S)-2-methyl-2,3,3,4-tetrahydroxytetrahydrofuran [cytosol] + Phosphate [cytosol] | several | - | MMFFGEPD_01321 and MMFFGEPD_01322 and MMFFGEPD_01323 and MMFFGEPD_01324 | -
AI2tpp: Quorum signal AI-2 exporter | (2R,4S)-2-methyl-2,3,3,4-tetrahydroxytetrahydrofuran [cytosol] → (2R,4S)-2-methyl-2,3,3,4-tetrahydroxytetrahydrofuran [periplasm] | several | - | MMFFGEPD_02538 | -
ALAabcpp: L-alanine transport via ABC system (periplasm) | L-Alanine [periplasm] + ATP [cytosol] + H2O [cytosol] → ADP [cytosol] + L-Alanine [cytosol] + H+ [cytosol] + Phosphate [cytosol] | several | - | MMFFGEPD_00883 or (MMFFGEPD_00881 and MMFFGEPD_00883) | -
ALAtpp: L-alanine export via facilited diffusion | L-Alanine [cytosol] → L-Alanine [periplasm] | several | - | - | -
ALAt2pp: L-alanine transport in via proton symport (periplasm) | L-Alanine [periplasm] + H+ [periplasm] → L-Alanine [cytosol] + H+ [cytosol] | several | - | MMFFGEPD_01789 | -
ASO4rt2rpp: Arsenate reversible transport via symport (periplasm) | Arsenate [periplasm] + H+ [periplasm] → Arsenate [cytosol] + H+ [cytosol] | several | - | - | -
ASO4t4pp: Arsenate transporter via sodium antiport (periplasm) | Arsenate [cytosol] + Sodium [periplasm] → Arsenate [periplasm] + Sodium [cytosol] | several | - | MMFFGEPD_00901 | -
CHLt3pp: Choline transport via proton antiport (periplasm) | Choline [cytosol] + H+ [periplasm] → Choline [periplasm] + H+ [cytosol] | several | - | MMFFGEPD_05751 | -
CHOLt4ipp: Choline  sodium cotransport | Choline [periplasm] + Sodium [periplasm] → Choline [cytosol] + Sodium [cytosol] | several | - | MMFFGEPD_03161 | -
CRO4abcpp: Chromate transport via ABC system (periplasm) | ATP [cytosol] + Chromate [periplasm] + H2O [cytosol] → ADP [cytosol] + Chromate [cytosol] + H+ [cytosol] + Phosphate [cytosol] | several | - | (MMFFGEPD_01050 and MMFFGEPD_03724 and MMFFGEPD_03725) or (MMFFGEPD_01050 and MMFFGEPD_03724 and MMFFGEPD_03725 and MMFFGEPD_03726) or (MMFFGEPD_03723 and MMFFGEPD_03724 and MMFFGEPD_03725 and MMFFGEPD_03726) | -
CRO4t3pp: Chromate transport out via proton antiport (cytoplasm to periplasm) | Chromate [cytosol] + H+ [periplasm] → Chromate [periplasm] + H+ [cytosol] | several | - | MMFFGEPD_01948 | -
CYSabc2pp: L-cysteine export via ABC system (cytoplasm to periplasm) | ATP [cytosol] + L-Cysteine [cytosol] + H2O [cytosol] → ADP [cytosol] + L-Cysteine [periplasm] + H+ [cytosol] + Phosphate [cytosol] | several | 3.6.3.21 | MMFFGEPD_02190 | -
CYSabcpp: L-cysteine uptake via ABC system (periplasm) | ATP [cytosol] + L-Cysteine [periplasm] + H2O [cytosol] → ADP [cytosol] + L-Cysteine [cytosol] + H+ [cytosol] + Phosphate [cytosol] | several | 3.6.3.21 | MMFFGEPD_04196 or (MMFFGEPD_04195 and MMFFGEPD_04196 and MMFFGEPD_04197) | -
CYStpp: L-cysteine export via facilitated transport | L-Cysteine [cytosol] → L-Cysteine [periplasm] | several | - | MMFFGEPD_00895 or MMFFGEPD_01401 or MMFFGEPD_02859 or MMFFGEPD_05986 | -
DARBabcpp: D-arabinose transport via ABC system (periplasm) | D Arabinose [periplasm] + ATP [cytosol] + H2O [cytosol] → ADP [cytosol] + D Arabinose [cytosol] + H+ [cytosol] + Phosphate [cytosol] | several | - | - | -
DARBt3ipp: D-arabinose transport via proton antiport (periplasm) | D Arabinose [cytosol] + H+ [periplasm] → D Arabinose [periplasm] + H+ [cytosol] | several | - | MMFFGEPD_02067 | -
FE2Gabcpp: Iron (II) transport via ABC system (GTP) (periplasm) | Fe2+ [periplasm] + GTP [cytosol] + H2O [cytosol] → Fe2+ [cytosol] + GDP [cytosol] + H+ [cytosol] + Phosphate [cytosol] | several | - | MMFFGEPD_00072 or MMFFGEPD_01236 | -
FE2t4pp: Iron(II) transport out via antiport (periplasm) | Fe2+ [cytosol] + H+ [periplasm] + Potassium [periplasm] → Fe2+ [periplasm] + H+ [cytosol] + Potassium [cytosol] | several | - | MMFFGEPD_03484 or MMFFGEPD_03898 or (MMFFGEPD_03484 and MMFFGEPD_05365) or (MMFFGEPD_03898 and MMFFGEPD_05365) | -
GLYBabcpp: Glycine betaine transport via ABC system (periplasm) | ATP [cytosol] + Glycine betaine [periplasm] + H2O [cytosol] → ADP [cytosol] + Glycine betaine [cytosol] + H+ [cytosol] + Phosphate [cytosol] | several | - | MMFFGEPD_03249 | -
GLYBt3pp: Glycine betaine transport via proton antiport (periplasm) | Glycine betaine [cytosol] + H+ [periplasm] → Glycine betaine [periplasm] + H+ [cytosol] | several | - | MMFFGEPD_05751 | -
GLYBti4pp: Betaine transport  sodium symport | Glycine betaine [periplasm] + Sodium [periplasm] → Glycine betaine [cytosol] + Sodium [cytosol] | several | - | MMFFGEPD_03161 | -
GTHRDabc2pp: Glutathione export via ABC system (cytoplasm to periplasm) | ATP [cytosol] + Reduced glutathione [cytosol] + H2O [cytosol] → ADP [cytosol] + Reduced glutathione [periplasm] + H+ [cytosol] + Phosphate [cytosol] | several | - | MMFFGEPD_02190 or MMFFGEPD_05281 | -
GTHRDabcpp: Reduced glutathione via ABC system (periplasm) | ATP [cytosol] + Reduced glutathione [periplasm] + H2O [cytosol] → ADP [cytosol] + Reduced glutathione [cytosol] + H+ [cytosol] + Phosphate [cytosol] | several | - | MMFFGEPD_04455 or MMFFGEPD_05252 | -
ILEabcpp: L-isoleucine transport via ABC system (periplasm) | ATP [cytosol] + H2O [cytosol] + L-Isoleucine [periplasm] → ADP [cytosol] + H+ [cytosol] + L-Isoleucine [cytosol] + Phosphate [cytosol] | several | - | MMFFGEPD_00883 or (MMFFGEPD_00881 and MMFFGEPD_00883) or (MMFFGEPD_00883 and MMFFGEPD_00884) | -
ILEt3pp: L-isoleucine transport out via proton antiport (periplasm) | H+ [periplasm] + L-Isoleucine [cytosol] → H+ [cytosol] + L-Isoleucine [periplasm] | several | - | - | -
LEUabcpp: L-leucine transport via ABC system (periplasm) | ATP [cytosol] + H2O [cytosol] + L-Leucine [periplasm] → ADP [cytosol] + H+ [cytosol] + L-Leucine [cytosol] + Phosphate [cytosol] | several | - | MMFFGEPD_00883 or (MMFFGEPD_00881 and MMFFGEPD_00883) or (MMFFGEPD_00883 and MMFFGEPD_00884) | -
LEUt3pp: L-leucine transport out via proton antiport (periplasm) | H+ [periplasm] + L-Leucine [cytosol] → H+ [cytosol] + L-Leucine [periplasm] | several | - | MMFFGEPD_03844 | -
LYSabcpp: L-lysine transport via ABC system (periplasm) | ATP [cytosol] + H2O [cytosol] + L-Lysine [periplasm] → ADP [cytosol] + H+ [cytosol] + L-Lysine [cytosol] + Phosphate [cytosol] | several | 3.6.3.21 | MMFFGEPD_04196 or MMFFGEPD_04197 | -
LYSt3pp: L-lysine transport out via proton antiport (cytoplasm to periplasm) | H+ [periplasm] + L-Lysine [cytosol] → H+ [cytosol] + L-Lysine [periplasm] | several | - | MMFFGEPD_02940 | -
LYSt2pp: L-lysine transport in via proton symport (periplasm) | H+ [periplasm] + L-Lysine [periplasm] → H+ [cytosol] + L-Lysine [cytosol] | several | - | MMFFGEPD_01415 | -
MELIBt2pp: Melibiose transport in via symport (periplasm) | H+ [periplasm] + Melibiose [periplasm] → H+ [cytosol] + Melibiose [cytosol] | several | - | - | -
MELIBt3ipp: Melibiose transport in via antiport (periplasm) | H+ [periplasm] + Melibiose [cytosol] → H+ [cytosol] + Melibiose [periplasm] | several | - | MMFFGEPD_02067 or MMFFGEPD_02117 | -
METabcpp: L-methionine transport via ABC system (periplasm) | ATP [cytosol] + H2O [cytosol] + L-Methionine [periplasm] → ADP [cytosol] + H+ [cytosol] + L-Methionine [cytosol] + Phosphate [cytosol] | several | - | MMFFGEPD_01974 or MMFFGEPD_05735 or (MMFFGEPD_05200 and MMFFGEPD_05735) or (MMFFGEPD_05198 and MMFFGEPD_05200 and MMFFGEPD_05735) | -
METt3pp: L-methionine tranport out via proton antiport (periplasm) | H+ [periplasm] + L-Methionine [cytosol] → H+ [cytosol] + L-Methionine [periplasm] | several | - | MMFFGEPD_03844 | -
SERt2rpp: L-serine reversible transport via proton symport (periplasm) | H+ [periplasm] + L-Serine [periplasm] → H+ [cytosol] + L-Serine [cytosol] | several | - | MMFFGEPD_01740 or MMFFGEPD_02778 | -
SERtpp: L-serine export via facilitated transport | L-Serine [cytosol] → L-Serine [periplasm] | several | - | MMFFGEPD_00895 | -
SPMDabcpp: Spermidine transport via ABC system (periplasm) | ATP [cytosol] + H2O [cytosol] + Spermidine [periplasm] → ADP [cytosol] + H+ [cytosol] + Phosphate [cytosol] + Spermidine [cytosol] | several | 3.6.3.31 | MMFFGEPD_04923 and MMFFGEPD_04925 | -
SPMDt3pp: Spermidine transport out via proton antiport (periplasm) | H+ [periplasm] + Spermidine [cytosol] → H+ [cytosol] + Spermidine [periplasm] | several | - | MMFFGEPD_00156 | -
VALabcpp: L-valine transport via ABC system (periplasm) | ATP [cytosol] + H2O [cytosol] + L-Valine [periplasm] → ADP [cytosol] + H+ [cytosol] + Phosphate [cytosol] + L-Valine [cytosol] | several | - | MMFFGEPD_00883 or (MMFFGEPD_00881 and MMFFGEPD_00883) or (MMFFGEPD_00883 and MMFFGEPD_00884) | -
VALt3pp: L-valine transport out via proton antiport (periplasm) | H+ [periplasm] + L-Valine [cytosol] → H+ [cytosol] + L-Valine [periplasm] | several | - | MMFFGEPD_01060 | -
VALt2rpp: L-valine reversible transport via proton symport (periplasm) | H+ [periplasm] + L-Valine [periplasm] → H+ [cytosol] + L-Valine [cytosol] | several | - | MMFFGEPD_01060 | -